Degradation of aromatic compounds - Bacillus thuringiensis MC28
KEGG pathway btm01220
Organism: Bacillus thuringiensis MC28 (Prokaryotes > Bacteria > Bacilli > Bacillus)
Genes are placed on KEGG's reference pathway by orthology. The organism may not use every step.
Class: Pathway map

## Reactions
- Catechol => 2-Hydroxymuconate semialdehyde. Catechol + Oxygen <=> 2-Hydroxymuconate semialdehyde (R00816, EC 1.13.11.2). Catalysed by catechol 2,3-dioxygenase: MC28_2681, MC28_3650.
- 2-Hydroxymuconate <=> gamma-Oxalocrotonate (R03966, EC 5.3.2.6). Catalysed by 4-oxalocrotonate tautomerase: MC28_2533, MC28_4611.
- Acetaldehyde => Acetyl-CoA. Acetaldehyde + CoA + NAD+ <=> Acetyl-CoA + NADH + H+ (R00228, EC 1.2.1.10). Catalysed by acetaldehyde dehydrogenase / alcohol dehydrogenase: MC28_3662, MC28_F046.
- 4-Methylcatechol => 2-Hydroxy-5-methyl-cis,cis-muconic semialdehyde. 4-Methylcatechol + Oxygen <=> 2-Hydroxy-5-methyl-cis,cis-muconic semialdehyde (R05295, EC 1.13.11.2). Catalysed by catechol 2,3-dioxygenase: MC28_2681, MC28_3650.
- 2-Hydroxy-5-methyl-cis,cis-muconate <=> 2-Oxo-5-methyl-cis-muconate (R05389, EC 5.3.2.6). Catalysed by 4-oxalocrotonate tautomerase: MC28_2533, MC28_4611.
- 2,3-Dihydroxytoluene => 2-Hydroxy-6-keto-2,4-heptadienoate. 2,3-Dihydroxytoluene + Oxygen <=> 2-Hydroxy-6-keto-2,4-heptadienoate (R04089, EC 1.13.11.2). Catalysed by catechol 2,3-dioxygenase: MC28_2681, MC28_3650.
- 3-Vinylcatechol => 2-Hydroxy-6-oxoocta-2,4,7-trienoate. 3-Vinylcatechol + Oxygen <=> 2-Hydroxy-6-oxoocta-2,4,7-trienoate (R05404, EC 1.13.11.2). Catalysed by catechol 2,3-dioxygenase: MC28_2681, MC28_3650.
- 1-Hydroxymethylnaphthalene => 1-Naphthaldehyde. 1-Hydroxymethylnaphthalene + NAD+ <=> 1-Naphthaldehyde + NADH + H+ (R06917, EC 1.1.1.1). Catalysed by acetaldehyde dehydrogenase / alcohol dehydrogenase: MC28_3662, MC28_F046; alcohol dehydrogenase, propanol-preferring: MC28_1439.
- (2-Naphthyl)methanol => 2-Naphthaldehyde. (2-Naphthyl)methanol + NAD+ <=> 2-Naphthaldehyde + NADH + H+ (R06927, EC 1.1.1.1). Catalysed by acetaldehyde dehydrogenase / alcohol dehydrogenase: MC28_3662, MC28_F046; alcohol dehydrogenase, propanol-preferring: MC28_1439.
